AGORA2 Escherichia coli BCE001 MS16: Pyrimidine synthesis
Organism: Escherichia coli BCE001 MS16
23 reactions and 21 genes.

reaction | equation | compartment | EC | gene rule | PMID
Carbamoyl-Phosphate Synthase (Glutamine-Hydrolysing) | 2 ATP + L-glutamine + H2O + Bicarbonate -> 2 ADP + Carbamoyl phosphate + L-glutamate + 2 H+ + phosphate | cytosol | 6.3.5.5 | 1116037.3.4767_4.peg or 1116037.3.4768_1.peg | -
aspartate carbamoyltransferase | L-aspartate + Carbamoyl phosphate -> N-Carbamoyl-L-aspartate + H+ + phosphate | cytosol | 2.1.3.2 | 1116037.3.4597_5.peg | -
Dihydroorotase | (S)-dihydroorotate + H2O <-> N-Carbamoyl-L-aspartate + H+ | cytosol | 3.5.2.3 | 1116037.3.1037_6.peg | -
CTP Synthase (Glutamine) | ATP + L-glutamine + H2O + UTP -> ADP + CTP + L-glutamate + 2 H+ + phosphate | cytosol | 6.3.4.2 | 1116037.3.2852_19.peg | -
dihydoorotic acid dehydrogenase (quinone8) | (S)-dihydroorotate + Ubiquinone-8 -> Orotate + Ubiquinol-8 | cytosol | 1.3.5.2 | 1116037.3.915_12.peg | -
Orotidine-5-phosphate pyrophosphate phosphoribosyltransferase | Orotate + 5-Phospho-alpha-D-ribose 1-diphosphate -> Orotidine 5-phosphate + Diphosphate | cytosol | 2.4.2.10 | 1116037.3.4001_13.peg | -
Orotidine-5-Phosphate Decarboxylase | H+ + Orotidine 5-phosphate -> CO2 + UMP | cytosol | 4.1.1.23 | 1116037.3.1297_14.peg | -
dihydroorotic acid (menaquinone-8) | (S)-dihydroorotate + Menaquinone 8 -> Menaquinol 8 + Orotate | cytosol | 1.3.5.2 | 1116037.3.915_12.peg | -
Uridine Kinase (ATP:Uridine) | ATP + Uridine -> ADP + H+ + UMP | cytosol | 2.7.1.213, 2.7.1.48 | ECBCE001MS16_RS10940 or WP_001295424.1 or (ECBCE001MS16_RS14750 or WP_000808376.1) | -
cytidine kinase (dCTP:Cytidine) | Cytidine + dCTP -> CMP + dCDP + H+ | cytosol | 2.7.1.48 | ECBCE001MS16_RS10940 or (WP_000808376.1 or ECBCE001MS16_RS14750) | -
cytidine kinase (dUTP:Cytidine) | Cytidine + dUTP -> CMP + dUDP + H+ | cytosol | 2.7.1.48 | ECBCE001MS16_RS10940 or (WP_000808376.1 or ECBCE001MS16_RS14750) | -
cytidine kinase (dATP:Cytidine) | Cytidine + dATP -> CMP + dADP + H+ | cytosol | 2.7.1.48 | ECBCE001MS16_RS10940 or (ECBCE001MS16_RS14750 or WP_000808376.1) | -
cytidine kinase (dGTP:Cytidine) | Cytidine + dGTP -> CMP + dGDP + H+ | cytosol | 2.7.1.48 | ECBCE001MS16_RS10940 or (WP_000808376.1 or ECBCE001MS16_RS14750) | -
cytidine kinase (dTTP:Cytidine) | Cytidine + dTTP -> CMP + dTDP + H+ | cytosol | 2.7.1.48 | ECBCE001MS16_RS10940 or (WP_000808376.1 or ECBCE001MS16_RS14750) | -
uridine kinase (GTP:Uridine) | GTP + Uridine -> GDP + H+ + UMP | cytosol | 2.7.1.48 | ECBCE001MS16_RS10940 or WP_001295424.1 or (WP_000808376.1 or ECBCE001MS16_RS14750) | -
uridine kinase (ITP:Uridine) | ITP(3-) + Uridine -> H+ + IDP(3-) + UMP | cytosol | 2.7.1.48 | ECBCE001MS16_RS10940 or WP_001295424.1 or (WP_000808376.1 or ECBCE001MS16_RS14750) | -
uridine kinase (UTP:Uridine) | Uridine + UTP -> H+ + UDP + UMP | cytosol | 2.7.1.48 | ECBCE001MS16_RS10940 or (WP_000808376.1 or ECBCE001MS16_RS14750) | -
uridine kinase (dCTP:Uridine) | dCTP + Uridine -> dCDP + H+ + UMP | cytosol | 2.7.1.48 | ECBCE001MS16_RS10940 or (ECBCE001MS16_RS14750 or WP_000808376.1) | -
uridine kinase (dUTP:Uridine) | dUTP + Uridine -> dUDP + H+ + UMP | cytosol | 2.7.1.48 | ECBCE001MS16_RS10940 or (WP_000808376.1 or ECBCE001MS16_RS14750) | -
uridine kinase (dATP:Uridine) | dATP + Uridine -> dADP + H+ + UMP | cytosol | 2.7.1.48 | ECBCE001MS16_RS10940 or (ECBCE001MS16_RS14750 or WP_000808376.1) | -
uridine kinase (dGTP:Uridine) | dGTP + Uridine -> dGDP + H+ + UMP | cytosol | 2.7.1.48 | ECBCE001MS16_RS10940 or (ECBCE001MS16_RS14750 or WP_000808376.1) | -
uridine kinase (dTTP:Uridine) | dTTP + Uridine -> dTDP + H+ + UMP | cytosol | 2.7.1.48 | ECBCE001MS16_RS10940 or (WP_000808376.1 or ECBCE001MS16_RS14750) | -
yUMP synthetase | alpha-D-Ribose 5-phosphate + uracil <-> H2O + Pseudouridine 5-phosphate | cytosol | 4.2.1.70 | (ECBCE001MS16_RS16815 and ECBCE001MS16_RS12180) or (ECBCE001MS16_RS06620 and ECBCE001MS16_RS06035 and (ECBCE001MS16_RS05490 or WP_000846343.1) and ECBCE001MS16_RS13785 and ECBCE001MS16_RS24505 and ECBCE001MS16_RS11545) | -

Genes: 1116037.3.4597_5.peg, 1116037.3.4767_4.peg, 1116037.3.4768_1.peg, 1116037.3.2852_19.peg, 1116037.3.915_12.peg, 1116037.3.1037_6.peg, 1116037.3.1297_14.peg, 1116037.3.4001_13.peg, ECBCE001MS16_RS10940, WP_001295424.1, ECBCE001MS16_RS14750, WP_000808376.1, ECBCE001MS16_RS16815, ECBCE001MS16_RS12180, ECBCE001MS16_RS06620, ECBCE001MS16_RS06035, ECBCE001MS16_RS05490, WP_000846343.1, ECBCE001MS16_RS13785, ECBCE001MS16_RS24505, ECBCE001MS16_RS11545